# Metabolic pathways - Affinirhizobium gouqiense SSA5.23 (part 1 of 2)
KEGG pathway agou01100
Organism: Affinirhizobium gouqiense SSA5.23
The steps and any description are KEGG's general ones. This genome's genes are matched to them by orthology.
Only part of this genome's gene assignments is listed here.
Class: Pathway map

## Pentose phosphate pathway, non-oxidative phase, fructose-6P => ribose-5P (module M00007, complete in this genome)
1) D-Fructose 6-phosphate + D-Glyceraldehyde 3-phosphate <=> D-Erythrose 4-phosphate + D-Xylulose 5-phosphate (R01067, EC 2.2.1.1). Catalysed by transketolase: tkt (QTJ18_17630).
2) D-Erythrose 4-phosphate + D-Fructose 6-phosphate <=> Sedoheptulose 7-phosphate + D-Glyceraldehyde 3-phosphate. Reaction R08575.
3) Sedoheptulose 7-phosphate + D-Glyceraldehyde 3-phosphate <=> D-Ribose 5-phosphate + D-Xylulose 5-phosphate (R01641, EC 2.2.1.1). Catalysed by transketolase: tkt.
4) D-Xylulose 5-phosphate <=> D-Ribulose 5-phosphate. Reaction R01529.
5) D-Ribulose 5-phosphate <=> D-Ribose 5-phosphate. D-Ribose 5-phosphate <=> D-Ribulose 5-phosphate (R01056, EC 5.3.1.6). Catalysed by ribose 5-phosphate isomerase A: rpiA (QTJ18_13900).

## Proline degradation, proline => glutamate (module M00970, complete in this genome)
1) L-Proline <=> (S)-1-Pyrroline-5-carboxylate. L-Proline + Quinone <=> (S)-1-Pyrroline-5-carboxylate + Hydroquinone (R01253, EC 1.5.5.2). Catalysed by RHH-type transcriptional regulator, proline utilization regulon repressor / proline dehydrogenase / delta 1-pyrroline-5-carboxylate dehydrogenase: putA (QTJ18_22020).
2) (S)-1-Pyrroline-5-carboxylate <=> L-Glutamate 5-semialdehyde. L-Glutamate 5-semialdehyde <=> (S)-1-Pyrroline-5-carboxylate + H2O (R03314). Non-enzymatic.
3) L-Glutamate 5-semialdehyde <=> L-Glutamate. L-Glutamate 5-semialdehyde + NADP+ + H2O <=> L-Glutamate + NADPH + H+ (R13148, EC 1.2.1.88). Catalysed by RHH-type transcriptional regulator, proline utilization regulon repressor / proline dehydrogenase / delta 1-pyrroline-5-carboxylate dehydrogenase: putA.

## Pentose phosphate pathway (Pentose phosphate cycle) (module M00004, partly present)
1) beta-D-Glucose 6-phosphate <=> D-Glucono-1,5-lactone 6-phosphate. Reaction R02736 or R10907.
2) D-Glucono-1,5-lactone 6-phosphate <=> 6-Phospho-D-gluconate. Reaction R02035.
3) 6-Phospho-D-gluconate <=> D-Ribulose 5-phosphate. 6-Phospho-D-gluconate + NADP+ <=> D-Ribulose 5-phosphate + CO2 + NADPH + H+ (R01528, EC 1.1.1.44). Catalysed by 6-phosphogluconate dehydrogenase: gndA (QTJ18_14800). Alternatively: 6-Phospho-D-gluconate + NAD+ <=> D-Ribulose 5-phosphate + CO2 + NADH + H+ (R10221, EC 1.1.1.343). Catalysed by 6-phosphogluconate dehydrogenase: gndA.
4) D-Ribulose 5-phosphate <=> D-Xylulose 5-phosphate. Reaction R01529.
5) From the product of step 3: D-Ribulose 5-phosphate <=> D-Ribose 5-phosphate. Reaction R01056 (rpiA), as in step 5 of module M00007.
6) D-Ribose 5-phosphate + D-Xylulose 5-phosphate <=> Sedoheptulose 7-phosphate + D-Glyceraldehyde 3-phosphate. Reaction R01641 (tkt), as in step 3 of module M00007.
7) Sedoheptulose 7-phosphate + D-Glyceraldehyde 3-phosphate <=> D-Erythrose 4-phosphate + D-Fructose 6-phosphate. Reaction R08575.
8) D-Erythrose 4-phosphate + D-Xylulose 5-phosphate <=> D-Fructose 6-phosphate + D-Glyceraldehyde 3-phosphate. Reaction R01067 (tkt), as in step 1 of module M00007.
9) D-Fructose 6-phosphate <=> alpha-D-Glucose 6-phosphate. Reaction R13199.
10) alpha-D-Glucose 6-phosphate <=> beta-D-Glucose 6-phosphate. Reaction R02739.

## UDP-MurNAc biosynthesis, Fru-6P => UDP-MurNAc (module M00995, partly present)
1) D-Fructose 6-phosphate <=> D-Glucosamine 6-phosphate. L-Glutamine + D-Fructose 6-phosphate <=> L-Glutamate + D-Glucosamine 6-phosphate (R00768, EC 2.6.1.16). Catalysed by glutamine---fructose-6-phosphate transaminase (isomerizing): glmS (QTJ18_13355).
2) D-Glucosamine 6-phosphate <=> alpha-D-Glucosamine 1-phosphate. Reaction R02060.
3) alpha-D-Glucosamine 1-phosphate <=> N-Acetyl-alpha-D-glucosamine 1-phosphate. Acetyl-CoA + alpha-D-Glucosamine 1-phosphate <=> CoA + N-Acetyl-alpha-D-glucosamine 1-phosphate (R05332, EC 2.3.1.157). Catalysed by bifunctional UDP-N-acetylglucosamine pyrophosphorylase / glucosamine-1-phosphate N-acetyltransferase: glmU (QTJ18_13360).
4) N-Acetyl-alpha-D-glucosamine 1-phosphate <=> UDP-N-acetyl-alpha-D-glucosamine. UTP + N-Acetyl-alpha-D-glucosamine 1-phosphate <=> Diphosphate + UDP-N-acetyl-alpha-D-glucosamine (R00416, EC 2.7.7.23). Catalysed by bifunctional UDP-N-acetylglucosamine pyrophosphorylase / glucosamine-1-phosphate N-acetyltransferase: glmU.
5) UDP-N-acetyl-alpha-D-glucosamine <=> UDP-N-acetyl-3-(1-carboxyvinyl)-D-glucosamine. Phosphoenolpyruvate + UDP-N-acetyl-alpha-D-glucosamine <=> UDP-N-acetyl-3-(1-carboxyvinyl)-D-glucosamine + Orthophosphate (R00660, EC 2.5.1.7). Catalysed by UDP-N-acetylglucosamine 1-carboxyvinyltransferase: murA (QTJ18_24245).
6) UDP-N-acetyl-3-(1-carboxyvinyl)-D-glucosamine <=> UDP-N-acetylmuramate. Reaction R03191 or R03192.

## Ornithine biosynthesis, glutamate => ornithine (module M00028, partly present)
1) L-Glutamate <=> N-Acetyl-L-glutamate. Reaction R00259.
2) N-Acetyl-L-glutamate <=> N-Acetyl-L-glutamate 5-phosphate. ATP + N-Acetyl-L-glutamate <=> ADP + N-Acetyl-L-glutamate 5-phosphate (R02649, EC 2.7.2.8). Catalysed by acetylglutamate kinase: argB (QTJ18_23740).
3) N-Acetyl-L-glutamate 5-phosphate <=> N-Acetyl-L-glutamate 5-semialdehyde. N-Acetyl-L-glutamate 5-semialdehyde + Orthophosphate + NADP+ <=> N-Acetyl-L-glutamate 5-phosphate + NADPH + H+ (R03443, EC 1.2.1.38). Catalysed by N-acetyl-gamma-glutamyl-phosphate reductase: argC (QTJ18_10605).
4) N-Acetyl-L-glutamate 5-semialdehyde <=> N-Acetylornithine. N-Acetylornithine + 2-Oxoglutarate <=> N-Acetyl-L-glutamate 5-semialdehyde + L-Glutamate (R02283, EC 2.6.1.11). Catalysed by acetylornithine/N-succinyldiaminopimelate aminotransferase: QTJ18_24000.
5) N-Acetylornithine <=> L-Ornithine. Reaction R00669 or R02282.

## Glycine cleavage system (module M00621, partly present)
1) Glycine + Lipoylprotein <=> [Protein]-S8-aminomethyldihydrolipoyllysine + CO2. Reaction R03425.
2) [Protein]-S8-aminomethyldihydrolipoyllysine + Tetrahydrofolate <=> Dihydrolipoylprotein + 5,10-Methylenetetrahydrofolate + Ammonia (R04125, EC 2.1.2.10). Catalysed by glycine cleavage system T protein (aminomethyltransferase): gcvT (QTJ18_12655).
3) Dihydrolipoylprotein <=> Lipoylprotein. Dihydrolipoylprotein + NAD+ <=> Lipoylprotein + NADH + H+ (R03815, EC 1.8.1.4). Catalysed by dihydrolipoyl dehydrogenase: lpdA (QTJ18_12520), lpdA (QTJ18_20085).
4) From the substrate of step 2: Glycine + Tetrahydrofolate <=> Ammonia + 5,10-Methylenetetrahydrofolate. Glycine + Tetrahydrofolate + NAD+ <=> 5,10-Methylenetetrahydrofolate + Ammonia + CO2 + NADH + H+ (R01221, EC 1.4.1.27). Catalysed by dihydrolipoyl dehydrogenase: lpdA; glycine cleavage system T protein (aminomethyltransferase): gcvT.

## Methionine degradation (module M00035, partly present)
1) L-Methionine <=> S-Adenosyl-L-methionine. Orthophosphate + Diphosphate + S-Adenosyl-L-methionine <=> ATP + L-Methionine + H2O (R00177, EC 2.5.1.6). Catalysed by S-adenosylmethionine synthetase: metK (QTJ18_23655).
2) S-Adenosyl-L-methionine <=> S-Adenosyl-L-homocysteine. Reaction R04858.
3) S-Adenosyl-L-homocysteine <=> L-Homocysteine. S-Adenosyl-L-homocysteine + H2O <=> Adenosine + L-Homocysteine (R00192, EC 3.13.2.1). Catalysed by adenosylhomocysteinase: ahcY (QTJ18_21840).
4) L-Serine + L-Homocysteine <=> L-Cystathionine. Reaction R01290.

## Further reactions
* Acetyl-[acyl-carrier protein] + Malonyl-[acyl-carrier protein] <=> Acetoacetyl-[acp]. Acetyl-[acyl-carrier protein] + Malonyl-[acyl-carrier protein] <=> Acetoacetyl-[acp] + CO2 + Acyl-carrier protein (R04355, EC 2.3.1.41). Catalysed by 3-oxoacyl-[acyl-carrier-protein] synthase I: fabB (QTJ18_22185).
* (3R)-3-Hydroxybutanoyl-[acyl-carrier protein] <=> But-2-enoyl-[acyl-carrier protein]. (3R)-3-Hydroxybutanoyl-[acyl-carrier protein] <=> But-2-enoyl-[acyl-carrier protein] + H2O (R04428, EC 4.2.1.59). Catalysed by 3-hydroxyacyl-[acyl-carrier protein] dehydratase / trans-2-decenoyl-[acyl-carrier protein] isomerase: fabA (QTJ18_22190).
* But-2-enoyl-[acyl-carrier protein] <=> Butyryl-[acp]. Butyryl-[acp] + NAD+ <=> But-2-enoyl-[acyl-carrier protein] + NADH + H+ (R04429, EC 1.3.1.9). Catalysed by enoyl-[acyl-carrier protein] reductase I: fabI (QTJ18_08615), fabI (QTJ18_22180).
* But-2-enoyl-[acyl-carrier protein] <=> Butyryl-[acp]. Butyryl-[acp] + NADP+ <=> But-2-enoyl-[acyl-carrier protein] + NADPH + H+ (R04430, EC 1.3.1.10). Catalysed by enoyl-[acyl-carrier protein] reductase I: fabI.
* Butyryl-[acp] + Malonyl-[acyl-carrier protein] <=> 3-Oxohexanoyl-[acp]. Butyryl-[acp] + Malonyl-[acyl-carrier protein] <=> 3-Oxohexanoyl-[acp] + CO2 + Acyl-carrier protein (R04952, EC 2.3.1.41). Catalysed by 3-oxoacyl-[acyl-carrier-protein] synthase I: fabB.
* (3R)-3-Hydroxyhexanoyl-[acyl-carrier protein] <=> trans-Hex-2-enoyl-[acp]. (3R)-3-Hydroxyhexanoyl-[acyl-carrier protein] <=> trans-Hex-2-enoyl-[acp] + H2O (R04954, EC 4.2.1.59). Catalysed by 3-hydroxyacyl-[acyl-carrier protein] dehydratase / trans-2-decenoyl-[acyl-carrier protein] isomerase: fabA.
* trans-Hex-2-enoyl-[acp] <=> Hexanoyl-[acp]. Hexanoyl-[acp] + NAD+ <=> trans-Hex-2-enoyl-[acp] + NADH + H+ (R04955, EC 1.3.1.9). Catalysed by enoyl-[acyl-carrier protein] reductase I: fabI.
* trans-Hex-2-enoyl-[acp] <=> Hexanoyl-[acp]. Hexanoyl-[acp] + NADP+ <=> trans-Hex-2-enoyl-[acp] + NADPH + H+ (R04956, EC 1.3.1.10). Catalysed by enoyl-[acyl-carrier protein] reductase I: fabI.
* Hexanoyl-[acp] + Malonyl-[acyl-carrier protein] <=> 3-Oxooctanoyl-[acp]. Hexanoyl-[acp] + Malonyl-[acyl-carrier protein] <=> 3-Oxooctanoyl-[acp] + CO2 + Acyl-carrier protein (R04957, EC 2.3.1.41). Catalysed by 3-oxoacyl-[acyl-carrier-protein] synthase I: fabB.
* (3R)-3-Hydroxyoctanoyl-[acyl-carrier protein] <=> trans-Oct-2-enoyl-[acp]. (3R)-3-Hydroxyoctanoyl-[acyl-carrier protein] <=> trans-Oct-2-enoyl-[acp] + H2O (R04537, EC 4.2.1.59). Catalysed by 3-hydroxyacyl-[acyl-carrier protein] dehydratase / trans-2-decenoyl-[acyl-carrier protein] isomerase: fabA.
* trans-Oct-2-enoyl-[acp] <=> Octanoyl-[acp]. Octanoyl-[acp] + NAD+ <=> trans-Oct-2-enoyl-[acp] + NADH + H+ (R04958, EC 1.3.1.9). Catalysed by enoyl-[acyl-carrier protein] reductase I: fabI.
* trans-Oct-2-enoyl-[acp] <=> Octanoyl-[acp]. Octanoyl-[acp] + NADP+ <=> trans-Oct-2-enoyl-[acp] + NADPH + H+ (R04959, EC 1.3.1.10). Catalysed by enoyl-[acyl-carrier protein] reductase I: fabI.
* Octanoyl-[acp] + Malonyl-[acyl-carrier protein] <=> 3-Oxodecanoyl-[acp]. Octanoyl-[acp] + Malonyl-[acyl-carrier protein] <=> 3-Oxodecanoyl-[acp] + CO2 + Acyl-carrier protein (R04960, EC 2.3.1.41). Catalysed by 3-oxoacyl-[acyl-carrier-protein] synthase I: fabB.
* (3R)-3-Hydroxydecanoyl-[acyl-carrier protein] <=> trans-Dec-2-enoyl-[acp]. (3R)-3-Hydroxydecanoyl-[acyl-carrier protein] <=> trans-Dec-2-enoyl-[acp] + H2O (R04535, EC 4.2.1.59). Catalysed by 3-hydroxyacyl-[acyl-carrier protein] dehydratase / trans-2-decenoyl-[acyl-carrier protein] isomerase: fabA.
* trans-Dec-2-enoyl-[acp] <=> Decanoyl-[acp]. Decanoyl-[acp] + NAD+ <=> trans-Dec-2-enoyl-[acp] + NADH + H+ (R04961, EC 1.3.1.9). Catalysed by enoyl-[acyl-carrier protein] reductase I: fabI.
* trans-Dec-2-enoyl-[acp] <=> Decanoyl-[acp]. Decanoyl-[acp] + NADP+ <=> trans-Dec-2-enoyl-[acp] + NADPH + H+ (R04962, EC 1.3.1.10). Catalysed by enoyl-[acyl-carrier protein] reductase I: fabI.
* Decanoyl-[acp] + Malonyl-[acyl-carrier protein] <=> 3-Oxododecanoyl-[acp]. Decanoyl-[acp] + Malonyl-[acyl-carrier protein] <=> 3-Oxododecanoyl-[acp] + CO2 + Acyl-carrier protein (R04963, EC 2.3.1.41). Catalysed by 3-oxoacyl-[acyl-carrier-protein] synthase I: fabB.
* (3R)-3-Hydroxydodecanoyl-[acyl-carrier protein] <=> trans-Dodec-2-enoyl-[acp]. (3R)-3-Hydroxydodecanoyl-[acyl-carrier protein] <=> trans-Dodec-2-enoyl-[acp] + H2O (R04965, EC 4.2.1.59). Catalysed by 3-hydroxyacyl-[acyl-carrier protein] dehydratase / trans-2-decenoyl-[acyl-carrier protein] isomerase: fabA.
* trans-Dodec-2-enoyl-[acp] <=> Dodecanoyl-[acyl-carrier protein]. Dodecanoyl-[acyl-carrier protein] + NAD+ <=> trans-Dodec-2-enoyl-[acp] + NADH + H+ (R04724, EC 1.3.1.9). Catalysed by enoyl-[acyl-carrier protein] reductase I: fabI.
* trans-Dodec-2-enoyl-[acp] <=> Dodecanoyl-[acyl-carrier protein]. Dodecanoyl-[acyl-carrier protein] + NADP+ <=> trans-Dodec-2-enoyl-[acp] + NADPH + H+ (R04725, EC 1.3.1.10). Catalysed by enoyl-[acyl-carrier protein] reductase I: fabI.
* Dodecanoyl-[acyl-carrier protein] + Malonyl-[acyl-carrier protein] <=> 3-Oxotetradecanoyl-[acp]. Dodecanoyl-[acyl-carrier protein] + Malonyl-[acyl-carrier protein] <=> 3-Oxotetradecanoyl-[acp] + CO2 + Acyl-carrier protein (R04726, EC 2.3.1.41). Catalysed by 3-oxoacyl-[acyl-carrier-protein] synthase I: fabB.
* (3R)-3-Hydroxytetradecanoyl-[acyl-carrier protein] <=> trans-Tetradec-2-enoyl-[acp]. (3R)-3-Hydroxytetradecanoyl-[acyl-carrier protein] <=> trans-Tetradec-2-enoyl-[acp] + H2O (R04568, EC 4.2.1.59). Catalysed by 3-hydroxyacyl-[acyl-carrier protein] dehydratase / trans-2-decenoyl-[acyl-carrier protein] isomerase: fabA.
* trans-Tetradec-2-enoyl-[acp] <=> Tetradecanoyl-[acp]. Tetradecanoyl-[acp] + NAD+ <=> trans-Tetradec-2-enoyl-[acp] + NADH + H+ (R04966, EC 1.3.1.9). Catalysed by enoyl-[acyl-carrier protein] reductase I: fabI.
* trans-Tetradec-2-enoyl-[acp] <=> Tetradecanoyl-[acp]. Tetradecanoyl-[acp] + NADP+ <=> trans-Tetradec-2-enoyl-[acp] + NADPH + H+ (R04967, EC 1.3.1.10). Catalysed by enoyl-[acyl-carrier protein] reductase I: fabI.
* Tetradecanoyl-[acp] + Malonyl-[acyl-carrier protein] <=> 3-Oxohexadecanoyl-[acp]. Tetradecanoyl-[acp] + Malonyl-[acyl-carrier protein] <=> 3-Oxohexadecanoyl-[acp] + CO2 + Acyl-carrier protein (R04968, EC 2.3.1.41). Catalysed by 3-oxoacyl-[acyl-carrier-protein] synthase I: fabB.
* (3R)-3-Hydroxypalmitoyl-[acyl-carrier protein] <=> trans-Hexadec-2-enoyl-[acp]. (3R)-3-Hydroxypalmitoyl-[acyl-carrier protein] <=> trans-Hexadec-2-enoyl-[acp] + H2O (R04544, EC 4.2.1.59). Catalysed by 3-hydroxyacyl-[acyl-carrier protein] dehydratase / trans-2-decenoyl-[acyl-carrier protein] isomerase: fabA.
* trans-Hexadec-2-enoyl-[acp] <=> Hexadecanoyl-[acp]. Hexadecanoyl-[acp] + NAD+ <=> trans-Hexadec-2-enoyl-[acp] + NADH + H+ (R04969, EC 1.3.1.9). Catalysed by enoyl-[acyl-carrier protein] reductase I: fabI.
* trans-Hexadec-2-enoyl-[acp] <=> Hexadecanoyl-[acp]. Hexadecanoyl-[acp] + NADP+ <=> trans-Hexadec-2-enoyl-[acp] + NADPH + H+ (R04970, EC 1.3.1.10). Catalysed by enoyl-[acyl-carrier protein] reductase I: fabI.
* Acetyl-CoA <=> Malonyl-CoA. ATP + Acetyl-CoA + HCO3- <=> ADP + Orthophosphate + Malonyl-CoA (R00742, EC 6.4.1.2). Catalysed by acetyl-CoA carboxylase, biotin carboxylase subunit: accC (QTJ18_11025); acetyl-CoA carboxylase carboxyl transferase subunit beta: accD (QTJ18_21800).
* (R)-Methylmalonyl-CoA <=> Succinyl-CoA (R00833, EC 5.4.99.2). Catalysed by methylmalonyl-CoA mutase: scpA (QTJ18_19890).
* Fumarate <=> (S)-Malate. (S)-Malate <=> Fumarate + H2O (R01082, EC 4.2.1.2). Catalysed by fumarate hydratase, class II: fumC (QTJ18_13920).
* Pyruvate <=> Oxaloacetate. ATP + Pyruvate + HCO3- <=> ADP + Orthophosphate + Oxaloacetate (R00344, EC 6.4.1.1). Catalysed by pyruvate carboxylase: pyc (QTJ18_20760).
* Succinate <=> Succinyl-CoA. ATP + Succinate + CoA <=> ADP + Orthophosphate + Succinyl-CoA (R00405, EC 6.2.1.5). Catalysed by succinyl-CoA synthetase alpha subunit: sucD (QTJ18_20115); succinyl-CoA synthetase beta subunit: sucC (QTJ18_20120).
* 2-Oxoglutarate <=> L-Glutamate. L-Glutamate + NADP+ + H2O <=> 2-Oxoglutarate + Ammonia + NADPH + H+ (R00248, EC 1.4.1.13). Catalysed by glutamate synthase (NADPH) large chain: gltB (QTJ18_18130).
* 3-Phospho-D-glyceroyl phosphate <=> D-Glyceraldehyde 3-phosphate. D-Glyceraldehyde 3-phosphate + Orthophosphate + NAD+ <=> 3-Phospho-D-glyceroyl phosphate + NADH + H+ (R01061, EC 1.2.1.12). Catalysed by glyceraldehyde 3-phosphate dehydrogenase (phosphorylating): gap (QTJ18_17625).
* D-Glyceraldehyde 3-phosphate <=> Glycerone phosphate (R01015, EC 5.3.1.1). Catalysed by triosephosphate isomerase (TIM): tpiA (QTJ18_13110).
* 5-Phospho-alpha-D-ribose 1-diphosphate + L-Glutamine <=> 5-Phosphoribosylamine. 5-Phosphoribosylamine + Diphosphate + L-Glutamate <=> L-Glutamine + 5-Phospho-alpha-D-ribose 1-diphosphate + H2O (R01072, EC 2.4.2.14). Catalysed by amidophosphoribosyltransferase: purF (QTJ18_10005).
* 5'-Phosphoribosyl-N-formylglycinamide <=> 2-(Formamido)-N1-(5'-phosphoribosyl)acetamidine. ATP + 5'-Phosphoribosyl-N-formylglycinamide + L-Glutamine + H2O <=> ADP + Orthophosphate + 2-(Formamido)-N1-(5'-phosphoribosyl)acetamidine + L-Glutamate (R04463, EC 6.3.5.3). Catalysed by phosphoribosylformylglycinamidine synthase subunit PurL: purL (QTJ18_13685).
* 2-(Formamido)-N1-(5'-phosphoribosyl)acetamidine <=> Aminoimidazole ribotide. ATP + 2-(Formamido)-N1-(5'-phosphoribosyl)acetamidine <=> ADP + Orthophosphate + Aminoimidazole ribotide (R04208, EC 6.3.3.1). Catalysed by phosphoribosylformylglycinamidine cyclo-ligase: purM (QTJ18_10325).
* 1-(5'-Phosphoribosyl)-5-amino-4-imidazolecarboxamide <=> 1-(5'-Phosphoribosyl)-5-formamido-4-imidazolecarboxamide. 10-Formyltetrahydrofolate + 1-(5'-Phosphoribosyl)-5-amino-4-imidazolecarboxamide <=> Tetrahydrofolate + 1-(5'-Phosphoribosyl)-5-formamido-4-imidazolecarboxamide (R04560, EC 2.1.2.3). Catalysed by phosphoribosylaminoimidazolecarboxamide formyltransferase / IMP cyclohydrolase: purH (QTJ18_21440).
* 1-(5'-Phosphoribosyl)-5-formamido-4-imidazolecarboxamide <=> IMP. IMP + H2O <=> 1-(5'-Phosphoribosyl)-5-formamido-4-imidazolecarboxamide (R01127, EC 3.5.4.10). Catalysed by phosphoribosylaminoimidazolecarboxamide formyltransferase / IMP cyclohydrolase: purH.
* Pyruvate <=> (S)-2-Acetolactate. (S)-2-Acetolactate + CO2 <=> 2 Pyruvate (R00226, EC 2.2.1.6). Catalysed by acetolactate synthase I/II/III large subunit: QTJ18_15130; acetolactate synthase I/III small subunit: ilvN (QTJ18_15125).
* 2-Oxobutanoate <=> (S)-2-Aceto-2-hydroxybutanoate. Pyruvate + 2-Oxobutanoate <=> (S)-2-Aceto-2-hydroxybutanoate + CO2 (R08648, EC 2.2.1.6). Catalysed by acetolactate synthase I/II/III large subunit: QTJ18_15130; acetolactate synthase I/III small subunit: ilvN.
* Phosphoenolpyruvate <=> Pyruvate. ATP + Pyruvate <=> ADP + Phosphoenolpyruvate (R00200, EC 2.7.1.40). Catalysed by pyruvate kinase: pyk (QTJ18_17790).
* Hydrogenobyrinate a,c diamide <=> Cob(II)yrinate a,c diamide. Hydrogenobyrinate a,c diamide + Cobalt ion + ATP + H2O <=> Cob(II)yrinate a,c diamide + Orthophosphate + ADP + H+ (R05227, EC 6.6.1.2). Catalysed by cobaltochelatase CobT: cobT (QTJ18_19775).
* L-Histidinol <=> L-Histidinal. L-Histidinol + NAD+ <=> L-Histidinal + NADH + H+ (R03012, EC 1.1.1.23). Catalysed by histidinol dehydrogenase: hisD (QTJ18_02230), hisD (QTJ18_24255).
* L-Histidinal <=> L-Histidine. L-Histidinal + H2O + NAD+ <=> L-Histidine + NADH + H+ (R01163, EC 1.1.1.23). Catalysed by histidinol dehydrogenase: hisD.
* UDP-3-O-(3-hydroxytetradecanoyl)-N-acetylglucosamine <=> UDP-3-O-(3-hydroxytetradecanoyl)-D-glucosamine. UDP-3-O-(3-hydroxytetradecanoyl)-N-acetylglucosamine + H2O <=> UDP-3-O-(3-hydroxytetradecanoyl)-D-glucosamine + Acetate (R04587, EC 3.5.1.108). Catalysed by UDP-3-O-[3-hydroxymyristoyl] N-acetylglucosamine deacetylase: lpxC (QTJ18_15325).
* L-Glutamate <=> L-Glutamyl-tRNA(Glu). tRNA(Glu) + L-Glutamate + ATP <=> L-Glutamyl-tRNA(Glu) + Diphosphate + AMP (R05578, EC 6.1.1.17). Catalysed by glutamyl-tRNA synthetase: gltX (QTJ18_18530).
* 5-Aminolevulinate <=> Porphobilinogen. 2 5-Aminolevulinate <=> Porphobilinogen + 2 H2O (R00036, EC 4.2.1.24). Catalysed by porphobilinogen synthase: hemB (QTJ18_10415).
* Malonyl-[acp] methyl ester <=> 3-Ketoglutaryl-[acp] methyl ester. Malonyl-[acp] methyl ester + Malonyl-[acyl-carrier protein] <=> 3-Ketoglutaryl-[acp] methyl ester + CO2 + Acyl-carrier protein (R10115, EC 2.3.1.41). Catalysed by 3-oxoacyl-[acyl-carrier-protein] synthase I: fabB.
* Enoylglutaryl-[acp] methyl ester <=> Glutaryl-[acp] methyl ester. Enoylglutaryl-[acp] methyl ester + NADPH + H+ <=> Glutaryl-[acp] methyl ester + NADP+ (R10118, EC 1.3.1.10). Catalysed by enoyl-[acyl-carrier protein] reductase I: fabI.
* Glutaryl-[acp] methyl ester <=> 3-Ketopimeloyl-[acp] methyl ester. Glutaryl-[acp] methyl ester + Malonyl-[acyl-carrier protein] <=> 3-Ketopimeloyl-[acp] methyl ester + CO2 + Acyl-carrier protein (R10119, EC 2.3.1.41). Catalysed by 3-oxoacyl-[acyl-carrier-protein] synthase I: fabB.
* Enoylpimeloyl-[acp] methyl ester <=> Pimeloyl-[acyl-carrier protein] methyl ester. Enoylpimeloyl-[acp] methyl ester + NADPH + H+ <=> Pimeloyl-[acyl-carrier protein] methyl ester + NADP+ (R10122, EC 1.3.1.10). Catalysed by enoyl-[acyl-carrier protein] reductase I: fabI.
* (2S,4S)-4-Hydroxy-2,3,4,5-tetrahydrodipicolinate <=> 2,3,4,5-Tetrahydrodipicolinate. 2,3,4,5-Tetrahydrodipicolinate + NAD+ + H2O <=> (2S,4S)-4-Hydroxy-2,3,4,5-tetrahydrodipicolinate + NADH + H+ (R04198, EC 1.17.1.8). Catalysed by 4-hydroxy-tetrahydrodipicolinate reductase: dapB (QTJ18_22565).
* (2S,4S)-4-Hydroxy-2,3,4,5-tetrahydrodipicolinate <=> 2,3,4,5-Tetrahydrodipicolinate. 2,3,4,5-Tetrahydrodipicolinate + NADP+ + H2O <=> (2S,4S)-4-Hydroxy-2,3,4,5-tetrahydrodipicolinate + NADPH + H+ (R04199, EC 1.17.1.8). Catalysed by 4-hydroxy-tetrahydrodipicolinate reductase: dapB.
* LL-2,6-Diaminoheptanedioate <=> meso-2,6-Diaminoheptanedioate (R02735, EC 5.1.1.7). Catalysed by diaminopimelate epimerase: dapF (QTJ18_20415).
* D-Xylulose <=> D-Xylulose 5-phosphate. ATP + D-Xylulose <=> ADP + D-Xylulose 5-phosphate (R01639, EC 2.7.1.17). Catalysed by xylulokinase: xylB (QTJ18_18495).
* 2,3,4,5-Tetrahydrodipicolinate <=> N-Succinyl-2-L-amino-6-oxoheptanedioate. Succinyl-CoA + 2,3,4,5-Tetrahydrodipicolinate + H2O <=> CoA + N-Succinyl-2-L-amino-6-oxoheptanedioate (R04365, EC 2.3.1.117). Catalysed by 2,3,4,5-tetrahydropyridine-2,6-dicarboxylate N-succinyltransferase: dapD (QTJ18_23715).
* N-Succinyl-2-L-amino-6-oxoheptanedioate <=> N-Succinyl-LL-2,6-diaminoheptanedioate. N-Succinyl-LL-2,6-diaminoheptanedioate + 2-Oxoglutarate <=> N-Succinyl-2-L-amino-6-oxoheptanedioate + L-Glutamate (R04475, EC 2.6.1.17). Catalysed by acetylornithine/N-succinyldiaminopimelate aminotransferase: QTJ18_24000.
* Deamino-NAD+ <=> NAD+. ATP + Deamino-NAD+ + Ammonia <=> AMP + Diphosphate + NAD+ (R00189, EC 6.3.1.5). Catalysed by NAD+ synthase: QTJ18_13870.
* (2S,3R)-3-Hydroxybutane-1,2,3-tricarboxylate <=> Succinate. (2S,3R)-3-Hydroxybutane-1,2,3-tricarboxylate <=> Pyruvate + Succinate (R00409, EC 4.1.3.30). Catalysed by isocitrate/methylisocitrate lyase: aceA (QTJ18_24790).
* Enzyme N6-(dihydrolipoyl)lysine <=> Enzyme N6-(lipoyl)lysine. Enzyme N6-(dihydrolipoyl)lysine + NAD+ <=> Enzyme N6-(lipoyl)lysine + NADH + H+ (R07618, EC 1.8.1.4). Catalysed by dihydrolipoyl dehydrogenase: lpdA.
